Lreu_draft_1 (Lactobacillus_reuteri_MM41A_GEM): Transport
Organism: Limosilactobacillus reuteri
31 reactions and 53 genes.
The model file names no subsystems; reactions are grouped by the subsystem or pathway that their identifiers have in BiGG, VMH, KEGG or MetaCyc, so a group may be only a fragment of its pathway.

1. N acetylgalactosamine PTS (ACGALpts)
   N Acetyl D galactosamine [extracellular space] + Phosphoenolpyruvate [cytosol] → N Acetyl D galactosamine 6 phosphate C8H16NO9P [cytosol] + Pyruvate [cytosol]
   Genes: MBLCLPDI_01476 and MBLCLPDI_00506

2. N-Acetyl-D-glucosamine transport via PEP:Pyr PTS (ACGApts)
   N-Acetyl-D-glucosamine [extracellular space] + Phosphoenolpyruvate [cytosol] → N-Acetyl-D-glucosamine 6-phosphate [cytosol] + Pyruvate [cytosol]
   Genes: (MBLCLPDI_01476 and MBLCLPDI_00506) or (MBLCLPDI_01476 and MBLCLPDI_00506)
   MetaNetX MNXR95253

3. Arginineornithine antiporter (ARGORNt3)
   L-Arginine [extracellular space] + L Ornithine [cytosol] ⇌ L-Arginine [cytosol] + L Ornithine [extracellular space]
   Genes: LLMG_RS11565_missing or MBLCLPDI_01533

4. ATP synthase three protons for one ATP (ATPS3r)
   ADP [cytosol] + 3 H+ [extracellular space] + Phosphate [cytosol] ⇌ ATP [cytosol] + H2O [cytosol] + 2 H+ [cytosol]
   Genes: MBLCLPDI_00510 and LLMG_RS09750_missing and MBLCLPDI_00515 and LLMG_RS09730_missing and MBLCLPDI_00516 and MBLCLPDI_00514 and LLMG_RS09755_missing and LLMG_RS09765_missing

5. Choline transport via ABC system (CHLabc)
   ATP [cytosol] + Choline [extracellular space] + H2O [cytosol] → ADP [cytosol] + Choline [cytosol] + H+ [cytosol] + Phosphate [cytosol]
   Genes: MBLCLPDI_00201 and MBLCLPDI_00202
   Rhea 38715, 38716; MetaNetX MNXR96691

6. D-alanine transport via proton symport (DALAt2r)
   D-Alanine [extracellular space] + H+ [extracellular space] ⇌ D-Alanine [cytosol] + H+ [cytosol]
   Genes: MBLCLPDI_01438 or LLMG_RS01930_missing
   Rhea 28903, 28904; MetaNetX MNXR97135

7. D-serine transport via proton symport (DSERt2)
   H+ [extracellular space] + D-Serine [extracellular space] ⇌ H+ [cytosol] + D-Serine [cytosol]
   Genes: MBLCLPDI_01438 or LLMG_RS01930_missing
   MetaNetX MNXR97798

8. Iron (II) transport via ABC system (FE2abc)
   ATP [cytosol] + Fe2+ [extracellular space] + H2O [cytosol] → ADP [cytosol] + Fe2+ [cytosol] + H+ [cytosol] + Phosphate [cytosol]
   Genes: MBLCLPDI_00975
   MetaNetX MNXR99504

9. D-fructose transport via PEP:Pyr PTS (FRUpts)
   D-Fructose [extracellular space] + Phosphoenolpyruvate [cytosol] → D-Fructose 1-phosphate [cytosol] + Pyruvate [cytosol]
   Genes: (MBLCLPDI_01476 and LLMG_RS07900_missing and MBLCLPDI_00506) or (MBLCLPDI_01476 and (LLMG_RS03765_missing or LLMG_RS03760_missing or LLMG_RS03755_missing) and MBLCLPDI_00506)
   MetaNetX MNXR99661

10. Galactitol transport via PEP:Pyr PTS (GALTpts)
   Galactitol [extracellular space] + Phosphoenolpyruvate [cytosol] → Galactitol 1-phosphate [cytosol] + Pyruvate [cytosol]
   Genes: MBLCLPDI_01476 and MBLCLPDI_00506
   MetaNetX MNXR100018

11. D galactose transport in via proton symport (GALt2)
   D-Galactose [extracellular space] + H+ [extracellular space] → D-Galactose [cytosol] + H+ [cytosol]
   Genes: MBLCLPDI_01213
   Rhea 29019, 29020; MetaNetX MNXR100026

12. D gluconate transport via proton symport (GLCNt2ir)
   D Gluconate [extracellular space] + H+ [extracellular space] ⇌ D Gluconate [cytosol] + H+ [cytosol]
   Genes: MBLCLPDI_00884
   Rhea 28831, 28832; MetaNetX MNXR100209

13. D-glucose transport via PEP:Pyr PTS (GLCpts)
   D-Glucose [extracellular space] + Phosphoenolpyruvate [cytosol] → D-Glucose 6-phosphate [cytosol] + Pyruvate [cytosol]
   Genes: MBLCLPDI_01476 and (LLMG_RS03765_missing or LLMG_RS03760_missing or LLMG_RS03755_missing) and MBLCLPDI_00506
   MetaNetX MNXR100237

14. L-glutamine transport via ABC system (GLNabc), EC 3.6.3.21
   ATP [cytosol] + L-Glutamine [extracellular space] + H2O [cytosol] → ADP [cytosol] + L-Glutamine [cytosol] + H+ [cytosol] + Phosphate [cytosol]
   Genes: MBLCLPDI_00104 and MBLCLPDI_00105
   Rhea 29895, 29896; MetaNetX MNXR100258

15. Glycine betaine transport via ABC system (GLYBabc)
   ATP [cytosol] + Glycine betaine [extracellular space] + H2O [cytosol] → ADP [cytosol] + Glycine betaine [cytosol] + H+ [cytosol] + Phosphate [cytosol]
   Genes: (MBLCLPDI_00201 and MBLCLPDI_00202) or (LLMG_RS05325_missing and LLMG_RS05330_missing)
   Rhea 32783, 32784; MetaNetX MNXR100314

16. L isoleucine reversible transport via proton symport (ILEt2r)
   H+ [extracellular space] + L-Isoleucine [extracellular space] ⇌ H+ [cytosol] + L-Isoleucine [cytosol]
   Genes: MBLCLPDI_01967
   MetaNetX MNXR100822

17. L leucine reversible transport via proton symport (LEUt2r)
   H+ [extracellular space] + L-Leucine [extracellular space] ⇌ H+ [cytosol] + L-Leucine [cytosol]
   Genes: MBLCLPDI_01967
   MetaNetX MNXR101055

18. D-mannose transport via PEP:Pyr PTS (MANpts)
   D-Mannose [extracellular space] + Phosphoenolpyruvate [cytosol] → D-Mannose 6-phosphate [cytosol] + Pyruvate [cytosol]
   Genes: MBLCLPDI_01476 and (LLMG_RS03765_missing or LLMG_RS03760_missing or LLMG_RS03755_missing) and MBLCLPDI_00506
   MetaNetX MNXR101401

19. D-methionine transport via ABC system (METDabc)
   ATP [cytosol] + H2O [cytosol] + D-Methionine [extracellular space] → ADP [cytosol] + H+ [cytosol] + D-Methionine [cytosol] + Phosphate [cytosol]
   Genes: (MBLCLPDI_00208 and MBLCLPDI_00207 and MBLCLPDI_00209) or (MBLCLPDI_00208 and MBLCLPDI_00207 and LLMG_RS01740_missing) or (MBLCLPDI_00208 and MBLCLPDI_00207 and LLMG_RS01730_missing) or (MBLCLPDI_00208 and MBLCLPDI_00207 and LLMG_RS01750_missing)
   Rhea 29767, 29768; MetaNetX MNXR101472

20. L-methionine transport via ABC system (METabc)
   ATP [cytosol] + H2O [cytosol] + L-Methionine [extracellular space] → ADP [cytosol] + H+ [cytosol] + L-Methionine [cytosol] + Phosphate [cytosol]
   Genes: (MBLCLPDI_00208 and MBLCLPDI_00207 and LLMG_RS01730_missing) or (MBLCLPDI_00208 and MBLCLPDI_00207 and LLMG_RS01740_missing) or (MBLCLPDI_00208 and MBLCLPDI_00207 and MBLCLPDI_00209) or (MBLCLPDI_00208 and MBLCLPDI_00207 and LLMG_RS01750_missing)
   Rhea 29779, 29780; MetaNetX MNXR101489

21. Mannitol transport via PEP:Pyr PTS (MNLpts)
   D-Mannitol [extracellular space] + Phosphoenolpyruvate [cytosol] → D-Mannitol 1-phosphate [cytosol] + Pyruvate [cytosol]
   Genes: MBLCLPDI_01476 and LLMG_RS00140_missing and LLMG_RS00150_missing and MBLCLPDI_00506
   MetaNetX MNXR101677

22. Phosphate transport via ABC system (PIabc), EC 3.6.3.27
   ATP [cytosol] + H2O [cytosol] + Phosphate [extracellular space] → ADP [cytosol] + H+ [cytosol] + 2 Phosphate [cytosol]
   Genes: MBLCLPDI_01726 and MBLCLPDI_01724 and LLMG_RS09490_missing and MBLCLPDI_01723 and MBLCLPDI_01725 and LLMG_RS09515_missing
   Rhea 24440, 24441; MetaNetX MNXR102870

23. Diphosphate transport in via ABC system (PPIabc)
   ATP [cytosol] + H2O [cytosol] + Diphosphate [extracellular space] → ADP [cytosol] + H+ [cytosol] + Phosphate [cytosol] + Diphosphate [cytosol]
   Genes: MBLCLPDI_01726 and MBLCLPDI_01724 and LLMG_RS09490_missing and MBLCLPDI_01723 and MBLCLPDI_01725 and LLMG_RS09515_missing
   MetaNetX MNXR103111

24. Putrescine transport via ABC system (PTRCabc), EC 3.6.3.31
   ATP [cytosol] + H2O [cytosol] + Putrescine [extracellular space] → ADP [cytosol] + H+ [cytosol] + Phosphate [cytosol] + Putrescine [cytosol]
   Genes: MBLCLPDI_01800 and MBLCLPDI_01802 and MBLCLPDI_01801 and MBLCLPDI_01799
   Rhea 29995, 29996; MetaNetX MNXR103338

25. Spermidine transport via ABC system (SPMDabc), EC 3.6.3.31
   ATP [cytosol] + H2O [cytosol] + Spermidine [extracellular space] → ADP [cytosol] + H+ [cytosol] + Phosphate [cytosol] + Spermidine [cytosol]
   Genes: MBLCLPDI_01800 and MBLCLPDI_01802 and MBLCLPDI_01801 and MBLCLPDI_01799
   Rhea 29999, 30000; MetaNetX MNXR104494

26. Sucrose transport via PEP:Pyr PTS (SUCpts)
   Phosphoenolpyruvate [cytosol] + Sucrose [extracellular space] → Pyruvate [cytosol] + Sucrose 6-phosphate [cytosol]
   Genes: (MBLCLPDI_01476 and MBLCLPDI_00506) or (MBLCLPDI_01476 and LLMG_RS07195_missing and MBLCLPDI_00506)
   MetaNetX MNXR104643

27. Trehalose transport via PEP:Pyr PTS (TREpts), EC 2.7.1.69
   Phosphoenolpyruvate [cytosol] + Trehalose [extracellular space] → Pyruvate [cytosol] + Alpha,alpha'-Trehalose 6-phosphate [cytosol]
   Genes: MBLCLPDI_01476 and LLMG_RS02305_missing and MBLCLPDI_00506
   MetaNetX MNXR104931

28. Uracil transport in via proton symport (URAt2)
   H+ [extracellular space] + Uracil [extracellular space] → H+ [cytosol] + Uracil [cytosol]
   Genes: MBLCLPDI_00509
   Rhea 29239, 29240; MetaNetX MNXR105148

29. L valine reversible transport via proton symport (VALt2r)
   H+ [extracellular space] + L-Valine [extracellular space] ⇌ H+ [cytosol] + L-Valine [cytosol]
   Genes: MBLCLPDI_01967
   MetaNetX MNXR105188

30. Xanthine transport in via proton symport (XANt2)
   H+ [extracellular space] + Xanthine [extracellular space] → H+ [cytosol] + Xanthine [cytosol]
   Genes: MBLCLPDI_01988
   Rhea 29663, 29664; MetaNetX MNXR105227

31. Zinc transport via ABC system (ZNabc), EC 3.6.3.5
   ATP [cytosol] + H2O [cytosol] + Zinc [extracellular space] → ADP [cytosol] + H+ [cytosol] + Phosphate [cytosol] + Zinc [cytosol]
   Genes: MBLCLPDI_00235 and LLMG_RS12025_missing and LLMG_RS12035_missing
   Rhea 29795, 29796; MetaNetX MNXR105281